One subsystem of SRR9275431.asm1 (Gibbons-Lab/2021_microbiome_course_data), a genome-scale metabolic model of an organism or community that the file does not name: 9 reactions and 15 genes.
The model file names no subsystems; reactions are grouped by the subsystem or pathway that their identifiers have in BiGG, VMH, KEGG or MetaCyc, so a group may be only a fragment of its pathway.

1. Alanine racemase, EC 5.1.1.1
   L-Alanine <-> D-Alanine  (cytosol)
   Genes: k141_123_66 or k141_97_30

2. L-alanine transaminase, EC 2.6.1.2
   2-Oxoglutarate + L-Alanine <-> L-Glutamate + Pyruvate  (cytosol)
   Genes: k141_133_194 or k141_17_257 or k141_70_82

3. Aspartate transaminase, EC 2.6.1.1
   2-Oxoglutarate + L-Aspartate <-> L-Glutamate + Oxaloacetate  (cytosol)
   Genes: k141_129_152 or k141_133_194 or k141_17_257 or k141_43_11 or k141_70_82 or k141_99_12

4. L-asparaginase, EC 3.5.1.1, 3.5.1.38, 3.5.5.4
   L-Asparagine + H2O -> L-Aspartate + Ammonium  (periplasm)
   Genes: k141_13_102 or k141_89_13

5. L-asparaginase, EC 3.5.1.1, 3.5.1.38, 3.5.5.4
   L-Asparagine + H2O -> L-Aspartate + Ammonium  (cytosol)
   Genes: k141_13_102 or k141_2_111 or k141_89_13

6. Asparagine synthase (glutamine-hydrolysing), EC 6.3.5.4
   L-Aspartate + ATP + L-Glutamine + H2O -> AMP + L-Asparagine + L-Glutamate + H+ + Diphosphate  (cytosol)
   Genes: k141_2_111 or k141_53_9

7. Asparagine synthetase, EC 6.3.1.1, 6.3.5.4
   L-Aspartate + ATP + Ammonium -> AMP + L-Asparagine + H+ + Diphosphate  (cytosol)
   Genes: k141_53_9 or k141_89_13 or k141_94_145

8. L-aspartate oxidase, EC 1.4.3.16, 1.4.3.2
   L-Aspartate + H2O + O2 -> Hydrogen peroxide + Ammonium + Oxaloacetate  (cytosol)
   Genes: k141_124_25

9. L-aspartase, EC 4.3.1.1
   L-Aspartate -> Fumarate + Ammonium  (cytosol)
   Genes: k141_89_15

Subsystem: Alanine and Aspartate Metabolism